One subsystem of 40091.23 (emmamglass/PATHGENN), a genome-scale metabolic model of Helcococcus kunzii: 3 reactions and 10 genes.
The model file names no subsystems; reactions are grouped by the subsystem or pathway that their identifiers have in BiGG, VMH, KEGG or MetaCyc, so a group may be only a fragment of its pathway.
Gene identifiers with a prefix, such as myl:C3E77_01360, appear to be sequence matches in KEGG and can belong to other species.

- ATP + D-Glucose <-> D-glucose-6-phosphate + ADP + H+ in the cytosol. Hexokinase (EC 2.7.1.1, 2.7.1.2), encoded by myl:C3E77_01360 or palb:EJC50_03035 or hsd:SD1D_1250 or pbh:AAW51_3022 or cdy:F3K33_24150 or masy:DPH57_25640 or lcr:LCRIS_00900 or cbe:Cbei_4565.
- dTDP-4-oxo-L-rhamnose + NADPH + H+ <-> dTDP-rhamnose + NADP in the cytosol. Dtdp-4-Dehydrorhamnose Reductase (EC 1.1.1.133), encoded by rto:RTO_20670.
- Glucose-1-phosphate + TTP <-> PPi + dTDPglucose in the cytosol. Dttp:Alpha-D-Glucose-1-Phosphate Thymidylyltransferase (EC 2.7.7.24), encoded by avc:NCTC10951_01628.

Subsystem: Streptomycin biosynthesis